cysteinebiosynthesisI in an organism or community that the file does not name
Subsystem of PlantCoreMetabolism v2.0.0 (ljs1002/A-role-for-fermentation-in-aerobic-conditions-as-revealed-by-computational-analysis), a genome-scale metabolic model of an organism or community that the file does not name. It holds 4 reactions.

reaction | equation | compartment | EC | gene rule | PMID
SERINE_O_ACETTRAN_RXN_c: SERINE-O-ACETTRAN-RXN:Serine O-acetyltransferase | ACETYL-COA + L-Serine => CO-A + O-Acetyl-L-serine | cytoplasm | 2.3.1.30 | - | -
ACSERLY_RXN_c: ACSERLY-RXN:Cysteine synthase | O-Acetyl-L-serine + 0.15 bHS + 0.85 H2S => 0.15 H+ + L-Cysteine + Acetate | cytoplasm | 2.5.1.47 | - | -
SERINE_O_ACETTRAN_RXN_p: SERINE-O-ACETTRAN-RXN:Serine O-acetyltransferase | L-Serine + ACETYL-COA => CO-A + O-Acetyl-L-serine | plastid | 2.3.1.30 | - | -
ACSERLY_RXN_p: ACSERLY-RXN:Cysteine synthase | H2S + O-Acetyl-L-serine => Acetate + L-Cysteine | plastid | 2.5.1.47 | - | -